One subsystem of AGORA2 Escherichia coli O111 H8 str CVM9602, a genome-scale metabolic model of Escherichia coli O111 H8 str CVM9602, version 2.01: 12 reactions and 9 genes.

1. ATP phosphoribosyltransferase, EC 2.4.2.17
   ATP + 5-Phospho-alpha-D-ribose 1-diphosphate => Diphosphate + 1-(5-Phosphoribosyl)-ATP  (cytosol)
   Genes: 1165942.3.2243_1.peg

2. phosphoribosyl-ATP pyrophosphatase, EC 3.6.1.31
   Water + 1-(5-Phosphoribosyl)-ATP => proton + Diphosphate + 1-(5-Phosphoribosyl)-AMP  (cytosol)
   Genes: 1165942.3.2236_5_4.peg

3. phosphoribosyl-AMP cyclohydrolase, EC 3.5.4.19
   Water + 1-(5-Phosphoribosyl)-AMP => 1-(5-Phosphoribosyl)-5-[(5-phosphoribosylamino)methylideneamino]imidazole-4-carboxamide  (cytosol)
   Genes: 1165942.3.2236_5_4.peg

4. 1-(5-phosphoribosyl)-5-[(5-phosphoribosylamino)methylideneamino)imidazole-4-carboxamide isomerase, EC 5.3.1.16
   1-(5-Phosphoribosyl)-5-[(5-phosphoribosylamino)methylideneamino]imidazole-4-carboxamide <=> 5-[(5-phospho-1-deoxyribulos-1-ylamino)methylideneamino]-1-(5-phosphoribosyl)imidazole-4-carboxamide  (cytosol)
   Genes: 1165942.3.2238_6.peg

5. Imidazole-glycerol-3-phosphate synthase, EC 2.4.2.-
   L-glutamine + 5-[(5-phospho-1-deoxyribulos-1-ylamino)methylideneamino]-1-(5-phosphoribosyl)imidazole-4-carboxamide => 5-Amino-1-(5-Phospho-D-ribosyl)imidazole-4-carboxamide + D-erythro-1-(Imidazol-4-yl)glycerol 3-phosphate + L-glutamate + proton  (cytosol)
   Genes: 1165942.3.2239_7.peg

6. imidazoleglycerol-phosphate dehydratase, EC 4.2.1.19
   D-erythro-1-(Imidazol-4-yl)glycerol 3-phosphate => Water + 3-(Imidazol-4-yl)-2-oxopropyl phosphate  (cytosol)
   Genes: 1165942.3.2240_11_8.peg

7. Histidinol-phosphate aminotransferase (EC 2.6.1.9)
   2-Oxoglutarate + L-Histidinol phosphate <=> L-glutamate + 3-(Imidazol-4-yl)-2-oxopropyl phosphate  (cytosol)
   Genes: 1165942.3.2241_9.peg

8. histidinol-phosphatase, EC 3.1.3.15
   Water + L-Histidinol phosphate => L-Histidinol + hydrogenphosphate  (cytosol)
   Genes: 1165942.3.2240_11_8.peg

9. histidinol dehydrogenase, EC 1.1.1.23
   Water + L-Histidinol + 2 Nicotinamide adenine dinucleotide => 3 proton + L-histidine + 2 Nicotinamide adenine dinucleotide - reduced  (cytosol)
   Genes: 1165942.3.2242_15.peg

10. L-histidinol:NAD+ oxidoreductase
   L-Histidinol + Nicotinamide adenine dinucleotide <=> proton + L-Histidinal + Nicotinamide adenine dinucleotide - reduced  (cytosol)
   Genes: BC49_RS13775

11. L-histidinal:NAD+ oxidoreductase
   Water + L-Histidinal + Nicotinamide adenine dinucleotide => 2 proton + L-histidine + Nicotinamide adenine dinucleotide - reduced  (cytosol)
   Genes: BC49_RS13775

12. iad[c] amidohydrolase, EC 3.5.1.4
   Water + Indole-3-acetamide => indole-3-acetate + Ammonium  (cytosol)
   Genes: BC49_RS05440

Subsystem: Histidine metabolism